Pathway: Novobiocin biosynthesis - Prosthecochloris sp. SCSIO W1101
KEGG pathway prow00401
Organism: Prosthecochloris sp. SCSIO W1101 (Prokaryotes > Bacteria > Chlorobiota > Prosthecochloris)
Genes are placed on KEGG's reference pathway by orthology. The organism may not use every step.
Class: Metabolism > Biosynthesis of other secondary metabolites

[Reactions]
  L-Tyrosine <=> 3-(4-Hydroxyphenyl)pyruvate. L-Tyrosine + 2-Oxoglutarate <=> 3-(4-Hydroxyphenyl)pyruvate + L-Glutamate (R00734, EC 2.6.1.1, 2.6.1.9). Catalysed by aspartate aminotransferase: OO006_07835; histidinol-phosphate aminotransferase: cobD (OO006_07135), hisC (OO006_07930).
  Prephenate => 3-(4-Hydroxyphenyl)pyruvate. Prephenate + NAD+ <=> 3-(4-Hydroxyphenyl)pyruvate + CO2 + NADH + H+ (R01728, EC 1.3.1.12). Catalysed by prephenate dehydrogenase: OO006_01000.
